# Cardiolipin Biosynthesis CL(11:0/i-13:0/18:0/22:0) (SMP0187234)

Organism: Homo sapiens
Category: Metabolite Pathway / Metabolic

## Summary
Cardiolipin (CL) is an important component of the inner mitochondrial membrane where it constitutes about 20% of the total lipid composition. It is essential for the optimal function of numerous enzymes that are involved in mitochondrial energy metabolism (Wikipedia). Cardiolipin biosynthesis occurs mainly in the mitochondria, but there also exists an alternative synthesis route for CDP-diacylglycerol that takes place in the endoplasmic reticulum. This second route may supplement this pathway. All membrane-localized enzymes are coloured dark green in the image. First, dihydroxyacetone phosphate (or glycerone phosphate) from glycolysis is used by the cytosolic enzyme glycerol-3-phosphate dehydrogenase [NAD(+)] to synthesize sn-glycerol 3-phosphate. Second, the mitochondrial outer membrane enzyme glycerol-3-phosphate acyltransferase esterifies an acyl-group to the sn-1 position of sn-glycerol 3-phosphate to form 1-acyl-sn-glycerol 3-phosphate (lysophosphatidic acid or LPA). Third, the enzyme 1-acyl-sn-glycerol-3-phosphate acyltransferase converts LPA into phosphatidic acid (PA or 1,2-diacyl-sn-glycerol 3-phosphate) by esterifying an acyl-group to the sn-2 position of the glycerol backbone. PA is then transferred to the inner mitochondrial membrane to continue cardiolipin synthesis. Fourth, magnesium-dependent phosphatidate cytidylyltransferase catalyzes the conversion of PA into CDP-diacylglycerol. Fifth, CDP-diacylglycerol--glycerol-3-phosphate 3-phosphatidyltransferase synthesizes phosphatidylglycerophosphate (PGP). Sixth, phosphatidylglycerophosphatase and protein-tyrosine phosphatase dephosphorylates PGP to form phosphatidylglycerol (PG). Last, cardiolipin synthase catalyzes the synthesis of cardiolipin by transferring a phosphatidyl group from a second CDP-diacylglycerol to PG. It requires a divalent metal cation cofactor.

## Reactions among these elements
1. Dihydroxyacetone phosphate + NADH => Glycerol 3-phosphate + NAD; catalyst: Glycerol-3-phosphate dehydrogenase [NAD(+)], cytoplasmic (GPD1)

## Proteins
Glycerol-3-phosphate dehydrogenase [NAD(+)], cytoplasmic (GPD1, P21695); 1-Acyl-sn-glycerol-3-phosphate acyltransferase epsilon (AGPAT5, Q9NUQ2); Phosphatidate cytidylyltransferase 2 (CDS2, O95674); CDP-diacylglycerol--glycerol-3-phosphate 3-phosphatidyltransferase, mitochondrial (PGS1, Q32NB8); Phosphatidylglycerophosphatase and protein-tyrosine phosphatase 1 (PTPMT1, Q8WUK0); Cardiolipin synthase (CRLS1, Q9UJA2); Glycerol-3-phosphate acyltransferase

## Genes in the diagram
GPAM

## Metabolites
CDP-DG(18:0/22:0); Coenzyme A; Cytidine monophosphate; Cytidine triphosphate; Dihydroxyacetone phosphate; Glycerol 3-phosphate; Hydrogen Ion; Isotridecanoyl-CoA; NAD; NADH; PG(16:0/16:0); Phosphate; Pyrophosphate; Undecanoyl-CoA; Water

## References
PMID 16678169, PMID 21173190, PMID 22409430, PMID 18238778, PMID 16460752, PMID 24549054, PMID 7772607, PMID 14702039, PMID 17974005